# Cardiolipin Biosynthesis CL(i-15:0/18:2(9Z,11Z)/a-21:0/a-21:0) (PW330032)

Organism: Mus musculus
Category: Metabolic
Propagated by homology from PW244181

## Description
Cardiolipin (CL) is an important component of the inner mitochondrial membrane where it constitutes about 20% of the total lipid composition. It is essential for the optimal function of numerous enzymes that are involved in mitochondrial energy metabolism (Wikipedia). Cardiolipin biosynthesis occurs mainly in the mitochondria, but there also exists an alternative synthesis route for CDP-diacylglycerol that takes place in the endoplasmic reticulum. This second route may supplement this pathway. All membrane-localized enzymes are coloured dark green in the image. First, dihydroxyacetone phosphate (or glycerone phosphate) from glycolysis is used by the cytosolic enzyme glycerol-3-phosphate dehydrogenase [NAD(+)] to synthesize sn-glycerol 3-phosphate. Second, the mitochondrial outer membrane enzyme glycerol-3-phosphate acyltransferase esterifies an acyl-group to the sn-1 position of sn-glycerol 3-phosphate to form 1-acyl-sn-glycerol 3-phosphate (lysophosphatidic acid or LPA). Third, the enzyme 1-acyl-sn-glycerol-3-phosphate acyltransferase converts LPA into phosphatidic acid (PA or 1,2-diacyl-sn-glycerol 3-phosphate) by esterifying an acyl-group to the sn-2 position of the glycerol backbone. PA is then transferred to the inner mitochondrial membrane to continue cardiolipin synthesis. Fourth, magnesium-dependent phosphatidate cytidylyltransferase catalyzes the conversion of PA into CDP-diacylglycerol. Fifth, CDP-diacylglycerol--glycerol-3-phosphate 3-phosphatidyltransferase synthesizes phosphatidylglycerophosphate (PGP). Sixth, phosphatidylglycerophosphatase and protein-tyrosine phosphatase dephosphorylates PGP to form phosphatidylglycerol (PG). Last, cardiolipin synthase catalyzes the synthesis of cardiolipin by transferring a phosphatidyl group from a second CDP-diacylglycerol to PG. It requires a divalent metal cation cofactor.

## Reactions among these elements
1. Dihydroxyacetone phosphate + NADH => Glycerol 3-phosphate + NAD; catalyst: Glycerol-3-phosphate dehydrogenase [NAD(+)], cytoplasmic (Gpd1)
2. Isopentadecanoyl-CoA + Glycerol 3-phosphate => Coenzyme A + LysoPA(i-15:0/0:0); catalyst: Glycerol-3-phosphate acyltransferase

## Proteins
Glycerol-3-phosphate dehydrogenase [NAD(+)], cytoplasmic (Gpd1, P13707); Glycerol-3-phosphate dehydrogenase [NAD(+)], cytoplasmic (Gpd1, Q5DTS5); 1-Acyl-sn-glycerol-3-phosphate acyltransferase epsilon (Agpat5, Q9D1E8); 1-acyl-sn-glycerol-3-phosphate acyltransferase epsilon (Agpat5, Q8CGN6); Phosphatidate cytidylyltransferase 2 (Cds2, Q99L43); Phosphatidate cytidylyltransferase 2 (Cds2, Q6NSU1); CDP-diacylglycerol--glycerol-3-phosphate 3-phosphatidyltransferase, mitochondrial (Pgs1, Q8BHF7); CDP-diacylglycerol--glycerol-3-phosphate 3-phosphatidyltransferase, mitochondrial (Pgs1, Q8R4R7); Phosphatidylglycerophosphatase and protein-tyrosine phosphatase 1 (Ptpmt1, Q66GT5); Phosphatidylglycerophosphatase and protein-tyrosine phosphatase 1 (Ptpmt1, Q9D622); Glycerol-3-phosphate acyltransferase; Cardiolipin synthase

## Genes in the diagram
Gpam, Crls1

## Metabolites
(9Z,11Z)-Octadecadienoyl-CoA; CDP-DG(a-21:0/a-21:0); CDP-DG(i-15:0/18:2(9Z,11Z)); Coenzyme A; Cytidine monophosphate; Cytidine triphosphate; Dihydroxyacetone phosphate; Glycerol 3-phosphate; Hydrogen Ion; Isopentadecanoyl-CoA; LysoPA(i-15:0/0:0); NAD; NADH; PG(16:0/16:0); Phosphate; Pyrophosphate; Water